One subsystem of SRR9222105.asm1 (Gibbons-Lab/2021_microbiome_course_data), a genome-scale metabolic model of an organism or community that the file does not name: 12 reactions and 10 genes.
The model file names no subsystems; reactions are grouped by the subsystem or pathway that their identifiers have in BiGG, VMH, KEGG or MetaCyc, so a group may be only a fragment of its pathway.

1. Acetyl CoA C acyltransferase  decanoyl CoA, EC 2.3.1.16
   Acetyl-CoA + Decanoyl CoA ⇌ 3-Oxododecanoyl-CoA + Coenzyme A  (cytosol)

2. Acetyl CoA C acyltransferase  dodecanoyl CoA
   Acetyl-CoA + Dodecanoyl CoA n C120CoA ⇌ 3-Oxotetradecanoyl-CoA + Coenzyme A  (cytosol)

3. Acyl CoA dehydrogenase  2 methylbutnoyl CoA, EC 1.3.99.2
   2 2-Methylbutanoyl-CoA + O2 → 2 Trans-2-Methylbut-2-enoyl-CoA + 2 H2O  (cytosol)
   Genes: k141_10_35

4. Acyl CoA dehydrogenase  decanoyl CoA, EC 1.3.99.3
   Decanoyl CoA + Nicotinamide adenine dinucleotide ⇌ Trans-Dec-2-enoyl-CoA + H+ + Nicotinamide adenine dinucleotide - reduced  (cytosol)
   Genes: k141_10_35 or k141_41_16

5. Acyl CoA dehydrogenase  dodecanoyl CoA
   Dodecanoyl CoA n C120CoA + Nicotinamide adenine dinucleotide ⇌ H+ + Nicotinamide adenine dinucleotide - reduced + Trans Dodec 2 enoyl CoA  (cytosol)
   Genes: k141_10_35 or k141_41_16

6. 3 hydroxyacyl CoA dehydratase  3 hydroxydodecanoyl CoA, EC 4.2.1.17, 4.2.1.74
   (S)-3-Hydroxydodecanoyl-CoA ⇌ H2O + Trans Dodec 2 enoyl CoA  (cytosol)
   Genes: k141_10_31

7. Acyl-CoA dehydrogenase (hexadecanoyl-CoA)
   Nicotinamide adenine dinucleotide + Palmitoyl-CoA (n-C16:0CoA) ⇌ H+ + Trans-Hexadec-2-enoyl-CoA + Nicotinamide adenine dinucleotide - reduced  (cytosol)
   Genes: k141_10_35 or k141_41_16

8. Enoyl CoA hydratase  bacterial, EC 4.2.1.17
   2-Methylprop-2-enoyl-CoA + H2O + H+ ⇌ S 3 Hydroxyisobutyryl CoA C25H38N7O18P3S  (cytosol)
   Genes: k141_10_31

9. 3 hydroxyacyl CoA dehydrogenase  acetoacetyl CoA, EC 1.1.1.35
   Acetoacetyl-CoA + H+ + Nicotinamide adenine dinucleotide - reduced ⇌ S 3 Hydroxybutyryl CoA + Nicotinamide adenine dinucleotide  (cytosol)
   Genes: k141_10_32

10. 3 hydroxyacyl CoA dehydratase  3 hydroxybutanoyl CoA, EC 4.2.1.150, 4.2.1.17, 4.2.1.55
   S 3 Hydroxybutyryl CoA ⇌ Crotonoyl-CoA + H2O  (cytosol)
   Genes: k141_10_31

11. 3 hydroxyacyl CoA dehydrogenase
   3-Hydroxy-2-methylpropanoate + Nicotinamide adenine dinucleotide → H+ + S Methylmalonate semialdehyde + Nicotinamide adenine dinucleotide - reduced  (cytosol)
   Genes: k141_10_32

12. B-ketoacyl synthetase (n-C14:0), EC 2.3.1.41
   Acetyl-CoA + 17 H+ + 6 Malonyl CoA + 12 Nicotinamide adenine dinucleotide phosphate - reduced → 6 CO2 + 7 Coenzyme A + 5 H2O + 12 Nicotinamide adenine dinucleotide phosphate + Tetradecanoate (n-C14:0)  (cytosol)
   Genes: (k141_11_39 and k141_45_51 and k141_45_52 and k141_45_53 and k141_45_54) or (k141_45_48 and k141_45_51 and k141_45_52 and k141_45_53 and k141_45_54)

Genes: k141_10_35, k141_41_16, k141_10_31, k141_10_32, k141_11_39, k141_45_51, k141_45_52, k141_45_53, k141_45_54, k141_45_48

Subsystem: Lipids